One subsystem of SRR9205540.asm1 (Gibbons-Lab/2021_microbiome_course_data), a genome-scale metabolic model of an organism or community that the file does not name: 16 reactions and 15 genes.
The model file names no subsystems; reactions are grouped by the subsystem or pathway that their identifiers have in BiGG, VMH, KEGG or MetaCyc, so a group may be only a fragment of its pathway.

1. Alkaline phosphatase  Dihydroneopterin, EC 3.1.3.1
   2-Amino-4-hydroxy-6-(erythro-1,2,3-trihydroxypropyl)dihydropteridine triphosphate + 3 H2O → Dihydroneopterin + 2 H+ + 3 Phosphate  (cytosol)
   Genes: k141_11_44 or k141_48_4
   KEGG R04620; MetaNetX MNXR139295

2. Folate reductase, EC 1.5.1.3
   Folate + Nicotinamide adenine dinucleotide phosphate - reduced + H+ → 7,8-Dihydrofolate + Nicotinamide adenine dinucleotide phosphate  (cytosol)
   Genes: k141_19_133
   Rhea 31103, 31104; KEGG R02236; MetaNetX MNXR97400

3. Formimidoyltransferase cyclodeaminase reversible, EC 4.3.1.4
   5-Formiminotetrahydrofolate + 2 H+ → 5,10-Methenyltetrahydrofolate + Ammonium  (cytosol)
   Genes: k141_49_13
   Rhea 22736, 22737; KEGG R02302; MetaNetX MNXR99667

4. Methenyltetrahydrofolate cyclohydrolase, EC 1.5.1.15, 3.5.4.9
   H2O + 5,10-Methenyltetrahydrofolate ⇌ 10-Formyltetrahydrofolate + H+  (cytosol)
   Genes: k141_19_13
   Rhea 23700, 23701; KEGG R01655; MetaNetX MNXR101748

5. Methenyltetrahydrofolate cyclohydrolase, EC 1.5.1.15, 3.5.4.9
   H2O + 5,10-Methenyltetrahydrofolate → 10-Formyltetrahydrofolate + H+  (cytosol)
   Genes: k141_19_13
   Rhea 23700, 23701; KEGG R01655; MetaNetX MNXR101748

6. Methylenetetrahydrofolate dehydrogenase (NADP), EC 1.5.1.5
   5,10-Methylenetetrahydrofolate + Nicotinamide adenine dinucleotide phosphate ⇌ 5,10-Methenyltetrahydrofolate + Nicotinamide adenine dinucleotide phosphate - reduced  (cytosol)
   Genes: k141_19_13
   Rhea 22812, 22813; KEGG R01220; MetaNetX MNXR101749

7. Tetrahydrofolate aminomethyltransferase, EC 2.1.2.10
   H2O + 5,10-Methenyltetrahydrofolate → 5-Formyltetrahydrofolate + H+  (cytosol)
   Genes: k141_49_58
   Rhea 34767, 34768; KEGG R02300; MetaNetX MNXR99614

8. Aminomethyltransferase, EC 2.1.2.10
   5-Formyltetrahydrofolate + H+ → H2O + 5,10-Methenyltetrahydrofolate  (cytosol)
   Genes: k141_19_208
   Rhea 34767, 34768; KEGG R02300; MetaNetX MNXR99614

9. 5-Formyltetrahydrofolate, EC 2.1.2.5
   5-Formyltetrahydrofolate + L-Glutamate → N-Formyl-L-glutamate + 5,6,7,8-Tetrahydrofolate  (cytosol)
   Genes: k141_49_13
   Rhea 23240, 23241; KEGG R03189; MetaNetX MNXR100282

10. Formate-tetrahydrofolate ligase, EC 6.3.4.3
   ATP + Formate + 5,6,7,8-Tetrahydrofolate → 10-Formyltetrahydrofolate + ADP + Phosphate  (cytosol)
   Genes: k141_19_13
   Rhea 20221, 20222; KEGG R00943; MetaNetX MNXR99672

11. Glycine Cleavage System, EC 1.4.4.2, 1.8.1.4, 2.1.2.10
   Glycine + Nicotinamide adenine dinucleotide + 5,6,7,8-Tetrahydrofolate → CO2 + 5,10-Methylenetetrahydrofolate + Nicotinamide adenine dinucleotide - reduced + Ammonium  (cytosol)
   Genes: k141_44_323 or (k141_17_172 and k141_19_208 and k141_44_262) or (k141_17_172 and k141_19_208 and k141_44_262 and k141_44_323)
   Rhea 27758, 27759; KEGG R01221; MetaNetX MNXR100330

12. Methylenetetrahydrofolate dehydrogenase  NAD, EC 1.5.1.15
   5,10-Methylenetetrahydrofolate + Nicotinamide adenine dinucleotide → 5,10-Methenyltetrahydrofolate + Nicotinamide adenine dinucleotide - reduced  (cytosol)
   Genes: k141_19_13
   Rhea 22892, 22893; KEGG R01218; MetaNetX MNXR101750

13. 5 10 methylenetetrahydrofolatereductase  NADPH, EC 1.5.1.20
   2 H+ + 5,10-Methylenetetrahydrofolate + Nicotinamide adenine dinucleotide phosphate - reduced → 5-Methyltetrahydrofolate + Nicotinamide adenine dinucleotide phosphate  (cytosol)
   Genes: k141_62_139 or k141_62_140
   Rhea 19817, 19818; KEGG R01224; MetaNetX MNXR101752

14. Glycolaldehyde dehydrogenase, EC 1.2.1.21
   Glycolaldehyde + H2O + Nicotinamide adenine dinucleotide → Glycolate + 2 H+ + Nicotinamide adenine dinucleotide - reduced  (cytosol)
   Rhea 20001, 20002; KEGG R01333; MetaNetX MNXR100060

15. 2-amino-4-hydroxy-6-hydroxymethyldihydropteridine diphosphokinase
   2 Amino 4 hydroxy 6 hydroxymethyl 7 8 dihydropteridine + ATP → 2 Amino 4 hydroxy 6 hydroxymethyl 7 8 dihydropteridine diphosphate + AMP + H+  (cytosol)
   Genes: k141_42_100 or k141_42_28
   MetaNetX MNXR138523

16. Dihydropteroate synthase, EC 2.5.1.15
   2 Amino 4 hydroxy 6 hydroxymethyl 7 8 dihydropteridine diphosphate + 4-Aminobenzoate → Dihydropteroate + Diphosphate  (cytosol)
   Genes: k141_32_204
   MetaNetX MNXR143108

Subsystem: Folate Metabolism